Starch and sucrose metabolism - Brucella abortus S19
KEGG pathway bmc00500
Organism: Brucella abortus S19 (Prokaryotes > Bacteria > Alphaproteobacteria > Brucella)
Derived from the reference map by orthology, which does not show that the pathway is active here.
Class: Metabolism > Carbohydrate metabolism

[Reactions]
D-Glucose 1-phosphate => UDP-glucose. UTP + D-Glucose 1-phosphate <=> Diphosphate + UDP-glucose (R00289, EC 2.7.7.9). Catalysed by UTP--glucose-1-phosphate uridylyltransferase: BAbS19_II00650.
D-Glucose 1-phosphate <=> D-Glucose 6-phosphate (R08639, EC 5.4.2.2). Catalysed by phosphoglucomutase: BAbS19_I00530.
D-Glucose => D-Glucose 6-phosphate. ATP + D-Glucose <=> ADP + D-Glucose 6-phosphate (R00299, EC 2.7.1.2). Catalysed by glucokinase: BAbS19_II09360.
D-Glucose 6-phosphate <=> D-Fructose 6-phosphate (R00771, EC 5.3.1.9). Catalysed by glucose-6-phosphate isomerase: BAbS19_I02860.
D-Fructose => D-Fructose 6-phosphate. ATP + D-Fructose <=> ADP + D-Fructose 6-phosphate (R00760, EC 2.7.1.4). Catalysed by fructokinase: BAbS19_I01070.
